# Viral life cycle - HIV-1 - Shewanella baltica OS223
KEGG pathway sbp03250
Organism: Shewanella baltica OS223 (Prokaryotes > Bacteria > other Gammaproteobacteria > Shewanella)
Genes are placed on KEGG's reference pathway by orthology. The organism may not use every step.
Class: Genetic Information Processing > Information processing in viruses

Genes:
  Sbal223_3529: peptidyl-prolyl cis-trans isomerase cyclophilin type [K03767; EC 5.2.1.8]
  Sbal223_3030: peptidyl-prolyl cis-trans isomerase cyclophilin type [K03767; EC 5.2.1.8]
